Pathway: Biosynthesis of various plant secondary metabolites - Pseudomonas brassicacearum DF41
KEGG pathway pbc00999
Organism: Pseudomonas brassicacearum DF41 (Prokaryotes > Bacteria > other Gammaproteobacteria > Pseudomonas)
Projected from a reference pathway through KEGG orthologs, so not all of it need apply to this organism.
Class: Metabolism > Biosynthesis of other secondary metabolites

[Reactions]
L-Methionine => S-Adenosyl-L-methionine. Orthophosphate + Diphosphate + S-Adenosyl-L-methionine <=> ATP + L-Methionine + H2O (R00177, EC 2.5.1.6). Catalysed by S-adenosylmethionine synthetase: CD58_27675.
cis-beta-D-Glucosyl-2-hydroxycinnamate => cis-2-Hydroxycinnamate. cis-beta-D-Glucosyl-2-hydroxycinnamate + H2O <=> cis-2-Hydroxycinnamate + D-Glucose (R04998, EC 3.2.1.21). Catalysed by beta-glucosidase: CD58_07240.
3-Dehydroshikimate => 3,5-Dehydroshikimate. 3-Dehydroshikimate + NADP+ <=> 3,5-Dehydroshikimate + NADPH + H+ (R12885, EC 1.1.1.25). Catalysed by shikimate dehydrogenase: aroE (CD58_00350), CD58_20475.
